Alanine, aspartate and glutamate metabolism in an organism or community that the file does not name
Subsystem of TBepi2754 (joshamilton/Hamilton_acI_2017), a genome-scale metabolic model of an organism or community that the file does not name. It holds 10 reactions and 9 genes.
The model file names no subsystems; reactions are grouped by the subsystem or pathway that their identifiers have in BiGG, VMH, KEGG or MetaCyc, so a group may be only a fragment of its pathway.

1. L-1-Pyrroline-5-carboxylate:NAD+ oxidoreductase (rxn00503_c), EC 1.5.1.12
   1-Pyrroline-5-carboxylate ⇌ L-Glutamate  (cytosol)
   Genes: TBepi2754_CDS_1566

2. L-Glutamate:ammonia ligase (ADP-forming) (rxn00187_c), EC 6.3.1.2
   L-Glutamate → L-Glutamine  (cytosol)
   Genes: TBepi2754_CDS_2199

3. L-Glutamate:NADP+ oxidoreductase (deaminating) (rxn00184_c), EC 1.4.1.3, 1.4.1.4
   L-Glutamate ⇌ 2-Oxoglutarate  (cytosol)
   Genes: TBepi2754_CDS_1957

4. L-Glutamate:NAD+ oxidoreductase (deaminating) (rxn00182_c), EC 1.4.1.2, 1.4.1.3, 1.4.1.4
   L-Glutamate ⇌ 2-Oxoglutarate  (cytosol)
   Genes: TBepi2754_CDS_1957

5. L-Aspartic acid:oxygen oxidoreductase (deaminating) (rxn00262_c), EC 1.4.3.16, 1.4.3.2
   L-Aspartate → Oxaloacetate  (cytosol)
   Genes: TBepi2754_CDS_2551

6. L-Aspartate:2-oxoglutarate aminotransferase (rxn00260_c), EC 2.6.1.1
   L-Aspartate ⇌ Oxaloacetate  (cytosol)
   Genes: TBepi2754_CDS_1531

7. L-Citrulline:L-aspartate ligase (AMP-forming) (rxn01434_c), EC 6.3.4.5
   L-Aspartate + Citrulline ⇌ L-Argininosuccinate  (cytosol)
   Genes: TBepi2754_CDS_2195

8. N-(L-Argininosuccinate) arginie-lyase (rxn00802_c), EC 4.3.2.1
   L-Argininosuccinate ⇌ L-Arginine + Fumarate  (cytosol)
   Genes: TBepi2754_CDS_1911

9. L-Alanine:NAD+ oxidoreductase (deaminating) (rxn00278_c), EC 1.4.1.1
   L-Alanine ⇌ Pyruvate  (cytosol)
   Genes: TBepi2754_CDS_2387

10. 4-Aminobutanoate:2-oxoglutarate aminotransferase (rxn01204_c), EC 2.6.1.19
   GABA ⇌ 4-Oxobutanoate  (cytosol)
   Genes: TBepi2754_CDS_2135

Genes: TBepi2754_CDS_1911, TBepi2754_CDS_1566, TBepi2754_CDS_2199, TBepi2754_CDS_2551, TBepi2754_CDS_1531, TBepi2754_CDS_2195, TBepi2754_CDS_1957, TBepi2754_CDS_2387, TBepi2754_CDS_2135